Cardiolipin Biosynthesis CL(i-14:0/i-14:0/a-17:0/i-20:0) (SMP0062360, PW063312)

Organism: Homo sapiens
Category: Disease

Reactions:
1. NADH + Dihydroxyacetone phosphate + Hydrogen Ion => NAD + Glycerol 3-phosphate; catalyst: Glycerol-3-phosphate dehydrogenase [NAD(+)], cytoplasmic (GPD1)
2. Isotetradecanoyl-CoA + Glycerol 3-phosphate => Coenzyme A + LPA(i-14:0/0:0); catalyst: Glycerol-3-phosphate acyltransferase 1, mitochondrial (GPAM)
3. LPA(i-14:0/0:0) + Isotetradecanoyl-CoA => Coenzyme A + PA(i-14:0/i-14:0); catalyst: 1-acyl-sn-glycerol-3-phosphate acyltransferase epsilon (AGPAT5)
4. PA(i-14:0/i-14:0) + Cytidine triphosphate => CDP-DG(i-14:0/i-14:0) + Pyrophosphate; catalyst: Phosphatidate cytidylyltransferase 2 (CDS2); EC 2.7.7.41
5. CDP-DG(i-14:0/i-14:0) + Glycerol 3-phosphate => Cytidine monophosphate + PGP(i-14:0/i-14:0); catalyst: CDP-diacylglycerol--glycerol-3-phosphate 3-phosphatidyltransferase, mitochondrial (PGS1); EC 2.7.8.5
6. PGP(i-14:0/i-14:0) + Water => PG(i-14:0/i-14:0) + Phosphate; catalyst: Phosphatidylglycerophosphatase and protein-tyrosine phosphatase 1 (PTPMT1)
7. PG(i-14:0/i-14:0) + CDP-DG(a-17:0/i-20:0) => Cytidine monophosphate + CL(i-14:0/i-14:0/a-17:0/i-20:0); catalyst: Cardiolipin synthase (CRLS1)

Linked pathways:
Glycolysis via Dihydroxyacetone phosphate

Proteins:
Phosphatidate cytidylyltransferase 2 (CDS2, O95674); Cardiolipin synthase (CRLS1, Q9UJA2); CDP-diacylglycerol--glycerol-3-phosphate 3-phosphatidyltransferase, mitochondrial (PGS1, Q32NB8); Glycerol-3-phosphate acyltransferase 1, mitochondrial (GPAM, Q9HCL2); Glycerol-3-phosphate dehydrogenase [NAD(+)], cytoplasmic (GPD1, P21695); Phosphatidylglycerophosphatase and protein-tyrosine phosphatase 1 (PTPMT1, Q8WUK0); 1-acyl-sn-glycerol-3-phosphate acyltransferase epsilon (AGPAT5, Q9NUQ2)

Metabolites:
CDP-DG(a-17:0/i-20:0); CDP-DG(i-14:0/i-14:0); CL(i-14:0/i-14:0/a-17:0/i-20:0); Coenzyme A; Cytidine monophosphate; Cytidine triphosphate; Dihydroxyacetone phosphate; Glycerol 3-phosphate; Hydrogen Ion; Isotetradecanoyl-CoA; LPA(i-14:0/0:0); NAD; NADH; PA(i-14:0/i-14:0); PG(i-14:0/i-14:0); PGP(i-14:0/i-14:0); Phosphate; Pyrophosphate; Water

Summary:
Cardiolipin (CL) is an important component of the inner mitochondrial membrane where it constitutes about 20% of the total lipid composition. It is essential for the optimal function of numerous enzymes that are involved in mitochondrial energy metabolism. (Wikipedia) Cardiolipin biosynthesis occurs mainly in the mitochondria, but there also exists an alternative synthesis route for CDP-diacylglycerol that takes place in the endoplasmic reticulum. This second route may supplement this pathway. All membrane-localized enzymes are coloured dark green in the image. First, dihydroxyacetone phosphate (or glycerone phosphate) from glycolysis is used by the cytosolic enzyme glycerol-3-phosphate dehydrogenase [NAD(+)] to synthesize sn-glycerol 3-phosphate. Second, the mitochondrial outer membrane enzyme glycerol-3-phosphate acyltransferase esterifies an acyl-group to the sn-1 position of sn-glycerol 3-phosphate to form 1-acyl-sn-glycerol 3-phosphate (lysophosphatidic acid or LPA). Third, the enzyme 1-acyl-sn-glycerol-3-phosphate acyltransferase converts LPA into phosphatidic acid (PA or 1,2-diacyl-sn-glycerol 3-phosphate) by esterifying an acyl-group to the sn-2 position of the glycerol backbone. PA is then transferred to the inner mitochondrial membrane to continue cardiolipin synthesis. Fourth, magnesium-dependent phosphatidate cytidylyltransferase catalyzes the conversion of PA into CDP-diacylglycerol. Fifth, CDP-diacylglycerol--glycerol-3-phosphate 3-phosphatidyltransferase synthesizes phosphatidylglycerophosphate (PGP). Sixth, phosphatidylglycerophosphatase and protein-tyrosine phosphatase dephosphorylates PGP to form phosphatidylglycerol (PG). Last, cardiolipin synthase catalyzes the synthesis of cardiolipin by transferring a phosphatidyl group from a second CDP-diacylglycerol to PG. It requires a divalent metal cation cofactor. Newly synthesized cardiolipins undergo remodeling, a process carried out by the enzyme tafazzin. A mutated tafazzin gene disrupts this post-synthetic remodeling and causes Barth syndrome (BTHS), an X-linked human disease (PMID: 16973164). BTHS patients seem to lack acyl specificity and consequently, many potential cardiolipin species can exist (PMID: 16226238).

References:
PMID 16678169, PMID 21173190, PMID 22409430, PMID 18238778, PMID 16460752, PMID 24549054, PMID 7772607, PMID 14702039, PMID 17974005